Redox Metabolism in an organism or community that the file does not name
Subsystem of SRR9275023.asm1 (Gibbons-Lab/2021_microbiome_course_data), a genome-scale metabolic model of an organism or community that the file does not name. It holds 5 reactions and 5 genes.
The model file names no subsystems; reactions are grouped by the subsystem or pathway that their identifiers have in BiGG, VMH, KEGG or MetaCyc, so a group may be only a fragment of its pathway.

1. Aldehyde dehydrogenase  formaldehyde  NAD (ALDD1), EC 1.2.1.46
   Formaldehyde + H2O + NAD+ → Formate + 2 H+ + NADH  (cytosol)
   Genes: k141_70_57 or k141_72_48 or k141_72_83

2. FORMCOAL
   ATP + CoA + Formate ⇌ AMP + Formyl-CoA(4-) + Diphosphate  (cytosol)

3. Formyl coa hydrolase (FCOAH2), EC 3.1.2.10
   Formyl-CoA(4-) + H2O → CoA + Formate + H+  (cytosol)
   Genes: k141_33_40

4. CMCBTFL
   Carboxymycobactin T (R=8 carbon, final carbon is carboxyl group) [cytosol] + Iron (Fe3+) [extracellular space] → Iron(III) chelated carboxymycobactin T (R=8 carbon, final carbon is carboxyl group) [cytosol]
   Genes: k141_52_32

5. CMCBTFU
   Iron(III) chelated carboxymycobactin T (R=8 carbon, final carbon is carboxyl group) → Carboxymycobactin T (R=8 carbon, final carbon is carboxyl group) + Iron (Fe3+) + H+  (cytosol)
   Genes: k141_52_32

Genes: k141_70_57, k141_72_48, k141_72_83, k141_52_32, k141_33_40